One subsystem of EMBL GEMs Clostridium saccharogumia DSM 17460, a genome-scale metabolic model of Clostridium saccharogumia DSM 17460: 104 reactions and 36 genes.
The model file names no subsystems; reactions are grouped by the subsystem or pathway that their identifiers have in BiGG, VMH, KEGG or MetaCyc, so a group may be only a fragment of its pathway.

1. 3-oxoacyl-[acyl-carrier-protein] reductase (n-C4:0), EC 1.1.1.100
   Acetoacetyl-ACP + H+ + NADPH <-> (3R)-3-Hydroxyacyl-[acyl-carrier protein] + NADP+  (cytosol)
   Genes: WP_027090192.1 or WP_027090658.1

2. 3-hydroxyacyl-[acyl-carrier-protein] dehydratase (n-C4:0), EC 4.2.1.58
   (3R)-3-Hydroxyacyl-[acyl-carrier protein] -> But-2-enoyl-[acyl-carrier protein] + H2O  (cytosol)
   Genes: WP_027090190.1

3. Enoyl-[acyl-carrier-protein] reductase (NADH) (n-C4:0), EC 2.3.1.-
   But-2-enoyl-[acyl-carrier protein] + H+ + NADH -> Butyryl-ACP (n-C4:0ACP) + NAD+  (cytosol)
   Genes: WP_027090195.1

4. 3-oxoacyl-[acyl-carrier-protein] synthase (n-C6:0), EC 2.3.1.86
   Butyryl-ACP (n-C4:0ACP) + H+ + Malonyl-[acyl-carrier protein] -> 3-Oxohexanoyl-[acyl-carrier protein] + Acyl carrier protein + CO2  (cytosol)
   Genes: WP_027090191.1

5. 3-oxoacyl-[acyl-carrier-protein] reductase (n-C6:0), EC 2.3.1.86
   3-Oxohexanoyl-[acyl-carrier protein] + H+ + NADPH <-> (R)-3-Hydroxyhexanoyl-[acyl-carrier protein] + NADP+  (cytosol)
   Genes: WP_027090192.1 or WP_027090658.1

6. 3-hydroxyacyl-[acyl-carrier-protein] dehydratase (n-C6:0), EC 4.2.1.59
   (R)-3-Hydroxyhexanoyl-[acyl-carrier protein] -> H2O + Trans-Hex-2-enoyl-[acyl-carrier protein]  (cytosol)
   Genes: WP_027090190.1

7. Enoyl-[acyl-carrier-protein] reductase (NADH) (n-C6:0), EC 2.3.1.-
   H+ + NADH + Trans-Hex-2-enoyl-[acyl-carrier protein] -> Hexanoyl-ACP (n-C6:0ACP) + NAD+  (cytosol)
   Genes: WP_027090195.1

8. 3-oxoacyl-[acyl-carrier-protein] synthase (n-C8:0), EC 2.3.1.86
   H+ + Hexanoyl-ACP (n-C6:0ACP) + Malonyl-[acyl-carrier protein] -> 3-Oxooctanoyl-[acyl-carrier protein] + Acyl carrier protein + CO2  (cytosol)
   Genes: WP_027090191.1

9. 3-oxoacyl-[acyl-carrier-protein] reductase (n-C8:0), EC 2.3.1.86
   3-Oxooctanoyl-[acyl-carrier protein] + H+ + NADPH <-> (R)-3-Hydroxyoctanoyl-[acyl-carrier protein] + NADP+  (cytosol)
   Genes: WP_027090192.1 or WP_027090658.1

10. 3-hydroxyacyl-[acyl-carrier-protein] dehydratase (n-C8:0), EC 4.2.1.59
   (R)-3-Hydroxyoctanoyl-[acyl-carrier protein] -> H2O + Trans-Oct-2-enoyl-[acyl-carrier protein]  (cytosol)
   Genes: WP_027090190.1

11. Enoyl-[acyl-carrier-protein] reductase (NADH) (n-C8:0), EC 2.3.1.-
   H+ + NADH + Trans-Oct-2-enoyl-[acyl-carrier protein] -> NAD+ + Octanoyl-ACP (n-C8:0ACP)  (cytosol)
   Genes: WP_027090195.1

12. 3-oxoacyl-[acyl-carrier-protein] synthase (n-C10:0), EC 2.3.1.86
   H+ + Malonyl-[acyl-carrier protein] + Octanoyl-ACP (n-C8:0ACP) -> 3-Oxodecanoyl-[acyl-carrier protein] + Acyl carrier protein + CO2  (cytosol)
   Genes: WP_027090191.1

13. 3-oxoacyl-[acyl-carrier-protein] reductase (n-C10:0), EC 2.3.1.86
   3-Oxodecanoyl-[acyl-carrier protein] + H+ + NADPH <-> (R)-3-Hydroxydecanoyl-[acyl-carrier protein] + NADP+  (cytosol)
   Genes: WP_027090192.1 or WP_027090658.1

14. 3-hydroxyacyl-[acyl-carrier-protein] dehydratase (n-C10:0), EC 4.2.1.59
   (R)-3-Hydroxydecanoyl-[acyl-carrier protein] -> H2O + Trans-Dec-2-enoyl-[acyl-carrier protein]  (cytosol)
   Genes: WP_027090190.1

15. Enoyl-[acyl-carrier-protein] reductase (NADH) (n-C10:0), EC 2.3.1.-
   H+ + NADH + Trans-Dec-2-enoyl-[acyl-carrier protein] -> Decanoyl-ACP (n-C10:0ACP) + NAD+  (cytosol)
   Genes: WP_027090195.1

16. 3-oxoacyl-[acyl-carrier-protein] synthase (n-C12:0), EC 2.3.1.86
   Decanoyl-ACP (n-C10:0ACP) + H+ + Malonyl-[acyl-carrier protein] -> 3-Oxododecanoyl-[acyl-carrier protein] + Acyl carrier protein + CO2  (cytosol)
   Genes: WP_027090191.1

17. 3-oxoacyl-[acyl-carrier-protein] reductase (n-C12:0), EC 2.3.1.86
   3-Oxododecanoyl-[acyl-carrier protein] + H+ + NADPH <-> (R)-3-Hydroxydodecanoyl-[acyl-carrier protein] + NADP+  (cytosol)
   Genes: WP_027090192.1 or WP_027090658.1

18. 3-hydroxyacyl-[acyl-carrier-protein] dehydratase (n-C12:0), EC 4.2.1.59
   (R)-3-Hydroxydodecanoyl-[acyl-carrier protein] -> H2O + Trans-Dodec-2-enoyl-[acyl-carrier protein]  (cytosol)
   Genes: WP_027090190.1

19. Enoyl-[acyl-carrier-protein] reductase (NADH) (n-C12:0), EC 2.3.1.-
   H+ + NADH + Trans-Dodec-2-enoyl-[acyl-carrier protein] -> Dodecanoyl-ACP (n-C12:0ACP) + NAD+  (cytosol)
   Genes: WP_027090195.1

20. 3-oxoacyl-[acyl-carrier-protein] synthase (n-C14:0), EC 2.3.1.86
   Dodecanoyl-ACP (n-C12:0ACP) + H+ + Malonyl-[acyl-carrier protein] -> 3-Oxotetradecanoyl-[acyl-carrier protein] + Acyl carrier protein + CO2  (cytosol)
   Genes: WP_027090191.1

21. 3-oxoacyl-[acyl-carrier-protein] reductase (n-C14:0), EC 2.3.1.86
   3-Oxotetradecanoyl-[acyl-carrier protein] + H+ + NADPH <-> (R)-3-Hydroxytetradecanoyl-[acyl-carrier protein] + NADP+  (cytosol)
   Genes: WP_027090192.1 or WP_027090658.1

22. 3-hydroxyacyl-[acyl-carrier-protein] dehydratase (n-C14:0), EC 4.2.1.59
   (R)-3-Hydroxytetradecanoyl-[acyl-carrier protein] -> H2O + Trans-Tetradec-2-enoyl-[acyl-carrier protein]  (cytosol)
   Genes: WP_027090190.1

23. Enoyl-[acyl-carrier-protein] reductase (NADH) (n-C14:0), EC 2.3.1.-
   H+ + NADH + Trans-Tetradec-2-enoyl-[acyl-carrier protein] -> Myristoyl-ACP (n-C14:0ACP) + NAD+  (cytosol)
   Genes: WP_027090195.1

24. 3-oxoacyl-[acyl-carrier-protein] synthase (n-C16:0), EC 2.3.1.86
   H+ + Malonyl-[acyl-carrier protein] + Myristoyl-ACP (n-C14:0ACP) -> 3-Oxohexadecanoyl-[acyl-carrier protein] + Acyl carrier protein + CO2  (cytosol)
   Genes: WP_027090191.1

25. 3-oxoacyl-[acyl-carrier-protein] reductase (n-C16:0), EC 2.3.1.86
   3-Oxohexadecanoyl-[acyl-carrier protein] + H+ + NADPH <-> R-3-hydroxypalmitoyl-[acyl-carrier protein] + NADP+  (cytosol)
   Genes: WP_027090192.1 or WP_027090658.1

26. 3-hydroxyacyl-[acyl-carrier-protein] dehydratase (n-C16:0), EC 4.2.1.59
   R-3-hydroxypalmitoyl-[acyl-carrier protein] -> H2O + Trans-Hexadec-2-enoyl-[acyl-carrier protein]  (cytosol)
   Genes: WP_027090190.1

27. Enoyl-[acyl-carrier-protein] reductase (NADH) (n-C16:0), EC 1.3.1.9
   H+ + NADH + Trans-Hexadec-2-enoyl-[acyl-carrier protein] -> NAD+ + Palmitoyl-ACP (n-C16:0ACP)  (cytosol)
   Genes: WP_027090195.1

28. 3-oxoacyl-[acyl-carrier-protein] synthase (n-C18:0), EC 2.3.1.41
   H+ + Malonyl-[acyl-carrier protein] + Palmitoyl-ACP (n-C16:0ACP) -> 3-Oxooctadecanoyl-[acyl-carrier protein] + Acyl carrier protein + CO2  (cytosol)
   Genes: WP_027090191.1

29. 3-oxoacyl-[acyl-carrier-protein] reductase (n-C18:0), EC 1.1.1.100
   3-Oxooctadecanoyl-[acyl-carrier protein] + H+ + NADPH <-> (R)-3-Hydroxyoctadecanoyl-[acyl-carrier protein] + NADP+  (cytosol)
   Genes: WP_027090192.1 or WP_027090658.1

30. 3-hydroxyacyl-[acyl-carrier-protein] dehydratase (n-C18:0), EC 4.2.1.61
   (R)-3-Hydroxyoctadecanoyl-[acyl-carrier protein] -> H2O + Trans-octadec-2-enoyl-[acyl-carrier protein]  (cytosol)
   Genes: WP_027090190.1

31. Enoyl-[acyl-carrier-protein] reductase (NADH) (n-C18:0), EC 1.3.1.9
   H+ + NADH + Trans-octadec-2-enoyl-[acyl-carrier protein] -> NAD+ + Octadecanoyl-ACP (n-C18:0ACP)  (cytosol)
   Genes: WP_027090195.1

32. Acyl-[acyl-carrier-protein] synthetase (n-C14:0), EC 6.2.1.20
   Acyl carrier protein + ATP + Tetradecanoate (n-C14:0) -> AMP + Myristoyl-ACP (n-C14:0ACP) + Diphosphate  (cytosol)

33. Acyl-[acyl-carrier-protein] synthetase  (n-C16:0), EC 6.2.1.20
   Acyl carrier protein + ATP + Hexadecanoate (n-C16:0) -> AMP + Palmitoyl-ACP (n-C16:0ACP) + Diphosphate  (cytosol)

34. Acyl-[acyl-carrier-protein] synthetase  (n-C16:1)
   Acyl carrier protein + ATP + Hexadecenoate (n-C16:1) -> AMP + Cis-hexadec-9-enoyl-[acyl-carrier protein] (n-C16:1) + Diphosphate  (cytosol)

35. 3-oxoacyl-[acyl-carrier-protein] synthase (n-C18:1), EC 2.3.1.179
   H+ + Cis-hexadec-9-enoyl-[acyl-carrier protein] (n-C16:1) + Malonyl-[acyl-carrier protein] -> 3-oxo-cis-vacc-11-enoyl-[acyl-carrier protein] + Acyl carrier protein + CO2  (cytosol)
   Genes: WP_027090191.1

36. 3-oxoacyl-[acyl-carrier-protein] reductase (n-C18:1), EC 1.1.1.100
   3-oxo-cis-vacc-11-enoyl-[acyl-carrier protein] + H+ + NADPH -> (R)-3-hydroxy-cis-vacc-11-enoyl-[acyl-carrier protein] + NADP+  (cytosol)
   Genes: WP_027090192.1 or WP_027090658.1

37. 3-hydroxyacyl-[acyl-carrier-protein] dehydratase (n-C18:1), EC 4.2.1.61
   (R)-3-hydroxy-cis-vacc-11-enoyl-[acyl-carrier protein] -> H2O + Trans-3-cis-11-vacceoyl-[acyl-carrier protein]  (cytosol)
   Genes: WP_027090190.1

38. Enoyl-[acyl-carrier-protein] reductase (NADH) (n-C18:1), EC 1.3.1.9
   H+ + NADH + Trans-3-cis-11-vacceoyl-[acyl-carrier protein] -> NAD+ + Cis-octadec-11-enoyl-[acyl-carrier protein] (n-C18:1)  (cytosol)
   Genes: WP_027090195.1

39. Acyl-[acyl-carrier-protein] synthetase  (n-C18:1)
   Acyl carrier protein + ATP + Octadecenoate (n-C18:1) -> AMP + Cis-octadec-11-enoyl-[acyl-carrier protein] (n-C18:1) + Diphosphate  (cytosol)

40. Acyl-[acyl-carrier-protein] synthetase  (n-C18:0), EC 6.2.1.20
   Acyl carrier protein + ATP + Octadecanoate (n-C18:0) -> AMP + Octadecanoyl-ACP (n-C18:0ACP) + Diphosphate  (cytosol)

41. Acyl-[acyl-carrier-protein] synthetase  (n-C12:0), EC 6.2.1.
   Acyl carrier protein + ATP + Dodecanoate (n-C12:0) -> AMP + Dodecanoyl-ACP (n-C12:0ACP) + Diphosphate  (cytosol)

42. Trans-2-decenoyl-ACP isomerase
   Trans-Dec-2-enoyl-[acyl-carrier protein] <-> Cis-dec-3-enoyl-[acyl-carrier protein] (n-C10:1)  (cytosol)

43. 3-oxoacyl-[acyl-carrier-protein] synthase (n-C12:1), EC 2.3.1.41
   Cis-dec-3-enoyl-[acyl-carrier protein] (n-C10:1) + H+ + Malonyl-[acyl-carrier protein] -> 3-oxo-cis-dodec-5-enoyl-[acyl-carrier protein] + Acyl carrier protein + CO2  (cytosol)
   Genes: WP_027090191.1

44. 3-oxoacyl-[acyl-carrier-protein] reductase (n-C12:1), EC 1.1.1.100
   3-oxo-cis-dodec-5-enoyl-[acyl-carrier protein] + H+ + NADPH -> (R)-3-hydroxy-cis-dodec-5-enoyl-[acyl-carrier protein] + NADP+  (cytosol)
   Genes: WP_027090192.1 or WP_027090658.1

45. 3-hydroxyacyl-[acyl-carrier-protein] dehydratase (n-C12:1), EC 4.2.1.61
   (R)-3-hydroxy-cis-dodec-5-enoyl-[acyl-carrier protein] -> H2O + Trans-3-cis-5-dodecenoyl-[acyl-carrier protein]  (cytosol)
   Genes: WP_027090190.1

46. Enoyl-[acyl-carrier-protein] reductase (NADH) (n-C12:1), EC 1.3.1.9
   H+ + NADH + Trans-3-cis-5-dodecenoyl-[acyl-carrier protein] -> Cis-dodec-5-enoyl-[acyl-carrier protein] (n-C12:1) + NAD+  (cytosol)
   Genes: WP_027090195.1

47. 3-oxoacyl-[acyl-carrier-protein] synthase (n-C14:1), EC 2.3.1.41
   Cis-dodec-5-enoyl-[acyl-carrier protein] (n-C12:1) + H+ + Malonyl-[acyl-carrier protein] -> 3-oxo-cis-myristol-7-eoyl-[acyl-carrier protein] + Acyl carrier protein + CO2  (cytosol)
   Genes: WP_027090191.1

48. 3-oxoacyl-[acyl-carrier-protein] reductase (n-C14:1), EC 1.1.1.100
   3-oxo-cis-myristol-7-eoyl-[acyl-carrier protein] + H+ + NADPH -> (R)-3-hydroxy-cis-myristol-7-eoyl-[acyl-carrier protein] + NADP+  (cytosol)
   Genes: WP_027090192.1 or WP_027090658.1

49. 3-hydroxyacyl-[acyl-carrier-protein] dehydratase (n-C14:1), EC 4.2.1.61
   (R)-3-hydroxy-cis-myristol-7-eoyl-[acyl-carrier protein] -> H2O + Trans-3-cis-7-myristoleoyl-[acyl-carrier protein]  (cytosol)
   Genes: WP_027090190.1

50. Enoyl-[acyl-carrier-protein] reductase (NADH) (n-C14:1), EC 1.3.1.9
   H+ + NADH + Trans-3-cis-7-myristoleoyl-[acyl-carrier protein] -> NAD+ + Cis-tetradec-7-enoyl-[acyl-carrier protein] (n-C14:1)  (cytosol)
   Genes: WP_027090195.1

51. 3-oxoacyl-[acyl-carrier-protein] synthase (n-C16:1), EC 2.3.1.41
   H+ + Malonyl-[acyl-carrier protein] + Cis-tetradec-7-enoyl-[acyl-carrier protein] (n-C14:1) -> 3-oxo-cis-palm-9-eoyl-[acyl-carrier protein] + Acyl carrier protein + CO2  (cytosol)
   Genes: WP_027090191.1

52. 3-oxoacyl-[acyl-carrier-protein] reductase (n-C16:1), EC 1.1.1.100
   3-oxo-cis-palm-9-eoyl-[acyl-carrier protein] + H+ + NADPH -> (R)-3-hydroxy-cis-palm-9-eoyl-[acyl-carrier protein] + NADP+  (cytosol)
   Genes: WP_027090192.1 or WP_027090658.1

53. 3-hydroxyacyl-[acyl-carrier-protein] dehydratase (n-C16:1), EC 4.2.1.61
   (R)-3-hydroxy-cis-palm-9-eoyl-[acyl-carrier protein] -> H2O + Trans-3-cis-9-palmitoleoyl-[acyl-carrier protein]  (cytosol)
   Genes: WP_027090190.1

54. Enoyl-[acyl-carrier-protein] reductase (NADH) (n-C16:1), EC 1.3.1.9
   H+ + NADH + Trans-3-cis-9-palmitoleoyl-[acyl-carrier protein] -> Cis-hexadec-9-enoyl-[acyl-carrier protein] (n-C16:1) + NAD+  (cytosol)
   Genes: WP_027090195.1

55. D-alanine-D-alanine ligase (reversible), EC 6.3.2.4
   2 D-Alanine + ATP <-> ADP + D-Alanyl-D-alanine + H+ + Phosphate  (cytosol)
   Genes: WP_027089200.1 or WP_027089695.1

56. UDP-N-acetylmuramoyl-L-alanyl-D-glutamyl-meso-2,6-diaminopimeloyl-D-alanyl-D-alanine synthetase, EC 6.3.2.10
   D-Alanyl-D-alanine + ATP + UDP-N-acetylmuramoyl-L-alanyl-D-gamma-glutamyl-meso-2,6-diaminopimelate -> ADP + H+ + Phosphate + UDP-N-acetylmuramoyl-L-alanyl-D-glutamyl-meso-2,6-diaminopimeloyl-D-alanyl-D-alanine  (cytosol)
   Genes: WP_027089201.1

57. Phospho-N-acetylmuramoyl-pentapeptide-transferase (meso-2,6-diaminopimelate), EC 2.7.8.13
   Undecaprenyl phosphate + UDP-N-acetylmuramoyl-L-alanyl-D-glutamyl-meso-2,6-diaminopimeloyl-D-alanyl-D-alanine -> Undecaprenyl-diphospho-N-acetylmuramoyl-L-alanyl-D-glutamyl-meso-2,6-diaminopimeloyl-D-alanyl-D-alanine + UMP  (cytosol)
   Genes: WP_027089988.1

58. UDP-N-acetylglucosamine-N-acetylmuramyl-(pentapeptide)pyrophosphoryl-undecaprenol N-acetylglucosamine transferase, EC 2.4.1.227
   UDP-N-acetyl-D-glucosamine + Undecaprenyl-diphospho-N-acetylmuramoyl-L-alanyl-D-glutamyl-meso-2,6-diaminopimeloyl-D-alanyl-D-alanine -> H+ + Undecaprenyl-diphospho-N-acetylmuramoyl-(N-acetylglucosamine)-L-ala-D-glu-meso-2,6-diaminopimeloyl-D-ala-D-ala + UDP  (cytosol)
   Genes: WP_027089993.1

59. Fatty-acid-CoA thioesterase (tetradecanoate), EC 3.1.2.2
   H2O + Tetradecanoyl-CoA (n-C14:0CoA) -> CoA + H+ + Tetradecanoate (n-C14:0)  (cytosol)

60. Fatty-acid-CoA thioesterase (hexadecanoate), EC 3.1.2.22
   H2O + Palmitoyl-CoA (n-C16:0CoA) -> CoA + H+ + Hexadecanoate (n-C16:0)  (cytosol)

61. Fatty-acid-CoA thioesterase (octadecanoate), EC 3.1.2.2
   H2O + Stearoyl-CoA (n-C18:0CoA) -> CoA + H+ + Octadecanoate (n-C18:0)  (cytosol)

62. Fatty-acid-CoA thioesterase (octanoate)
   H2O + Octanoyl-CoA (n-C8:0CoA) -> CoA + H+ + Octanoate (n-C8:0)  (cytosol)

63. Fatty-acid-CoA ligase (tetradecenoate transport via vectoral Co-A coupling)
   ATP [cytosol] + CoA [cytosol] + H+ [periplasm] + Tetradecenoate (n-C14:1) [periplasm] -> AMP [cytosol] + H+ [cytosol] + Diphosphate [cytosol] + Tetradecenoyl-CoA (n-C14:1CoA) [cytosol]

64. Fatty-acid-CoA thioesterase (tetradecenoate)
   H2O + Tetradecenoyl-CoA (n-C14:1CoA) -> CoA + H+ + Tetradecenoate (n-C14:1)  (cytosol)

65. Fatty-acid-CoA ligase (hexadecenoate transport via vectoral Co-A coupling)
   ATP [cytosol] + CoA [cytosol] + H+ [periplasm] + Hexadecenoate (n-C16:1) [periplasm] -> AMP [cytosol] + H+ [cytosol] + Hexadecenoyl-CoA (n-C16:1CoA) [cytosol] + Diphosphate [cytosol]

66. Fatty-acid-CoA thioesterase (hexadecenoate)
   H2O + Hexadecenoyl-CoA (n-C16:1CoA) -> CoA + H+ + Hexadecenoate (n-C16:1)  (cytosol)

67. Glucosamine-1-phosphate N-acetyltransferase, EC 2.3.1.157
   Acetyl-CoA + D-Glucosamine 1-phosphate -> N-Acetyl-D-glucosamine 1-phosphate + CoA + H+  (cytosol)
   Genes: WP_027088570.1 or WP_034864320.1

68. UDP-N-acetylglucosamine diphosphorylase, EC 2.7.7.23
   N-Acetyl-D-glucosamine 1-phosphate + H+ + UTP -> Diphosphate + UDP-N-acetyl-D-glucosamine  (cytosol)
   Genes: WP_027088570.1 or WP_034864320.1

69. UDP-N-acetylglucosamine 1-carboxyvinyltransferase, EC 2.5.1.7
   Phosphoenolpyruvate + UDP-N-acetyl-D-glucosamine -> Phosphate + UDP-N-acetyl-3-O-(1-carboxyvinyl)-D-glucosamine  (cytosol)
   Genes: WP_027088493.1

70. UDP-N-acetylenolpyruvoylglucosamine reductase, EC 1.3.1.98
   H+ + NADPH + UDP-N-acetyl-3-O-(1-carboxyvinyl)-D-glucosamine -> NADP+ + UDP-N-acetylmuramate  (cytosol)
   Genes: WP_027089994.1

71. UDP-N-acetylmuramoyl-L-alanine synthetase, EC 6.3.2.8
   L-Alanine + ATP + UDP-N-acetylmuramate -> ADP + H+ + Phosphate + UDP-N-acetylmuramoyl-L-alanine  (cytosol)
   Genes: WP_027089027.1

72. UDP-N-acetylmuramoyl-L-alanyl-D-glutamate synthetase, EC 6.3.2.9
   ATP + D-Glutamate + UDP-N-acetylmuramoyl-L-alanine -> ADP + H+ + Phosphate + UDP-N-acetylmuramoyl-L-alanyl-D-glutamate  (cytosol)
   Genes: WP_027089989.1

73. UDP-N-acetylmuramoyl-L-alanyl-D-glutamyl-meso-2,6-diaminopimelate synthetase, EC 6.3.2.13
   Meso-2,6-Diaminoheptanedioate + ATP + UDP-N-acetylmuramoyl-L-alanyl-D-glutamate -> ADP + H+ + Phosphate + UDP-N-acetylmuramoyl-L-alanyl-D-gamma-glutamyl-meso-2,6-diaminopimelate  (cytosol)
   Genes: WP_027088841.1 or WP_027089173.1

74. Alpha-D-glucose cytidylyltransferase, EC 2.7.7.33
   CTP + D-Glucose 1-phosphate + H+ <-> Diphosphate + CDP-glucose  (cytosol)

75. CDP glucose 4 6 dehydratase, EC 4.2.1.45
   CDP-glucose -> H2O + CDP-4-dehydro-6-deoxy-D-glucose  (cytosol)

76. CDP 4 dehydro 6 deoxyglucose reductase
   H+ + NADH + CDP-4-dehydro-6-deoxy-D-glucose -> H2O + NAD+ + CDP-4-dehydro-3-6-dideoxy-D-glucose  (cytosol)

77. CDP abequose synthase
   H+ + NADH + CDP-4-dehydro-3-6-dideoxy-D-glucose -> NAD+ + CDP-abequose  (cytosol)

78. Abequosyl transferase
   CDP-abequose + Undecaprenyl diphosphate galactose-rhamnose-mannose -> CDP + H+ + Undecaprenyl diphosphate galactose-rhamnose-mannose-abequose  (cytosol)

79. O-antigen Acetyl-Transferase
   Acetyl-CoA + Undecaprenyl diphosphate galactose-rhamnose-mannose-abequose -> CoA + Undecaprenyl diphosphate galactose-rhamnose-mannose-abequose-acetyl  (cytosol)

80. Glucose-1-phosphate thymidylyltransferase, EC 2.7.7.24
   DTTP + D-Glucose 1-phosphate + H+ -> DTDPglucose + Diphosphate  (cytosol)
   Genes: WP_027089231.1 or WP_027090359.1

81. DTDPglucose 4,6-dehydratase, EC 4.2.1.46
   DTDPglucose -> DTDP-4-dehydro-6-deoxy-D-glucose + H2O  (cytosol)
   Genes: WP_024722448.1 or WP_027090082.1 or WP_027090358.1

82. DTDP-4-dehydrorhamnose 3,5-epimerase, EC 5.1.3.13
   DTDP-4-dehydro-6-deoxy-D-glucose -> DTDP-4-dehydro-6-deoxy-L-mannose  (cytosol)
   Genes: WP_027089230.1

83. DTDP-4-dehydrorhamnose reductase, EC 1.1.1.133
   DTDP-4-dehydro-6-deoxy-L-mannose + H+ + NADPH -> DTDP-L-rhamnose + NADP+  (cytosol)
   Genes: WP_027090613.1

84. Rhamnosyl transferase
   DTDP-L-rhamnose + Undecaprenyl diphosphate galactose -> DTDP + H+ + Undecaprenyl diphosphate galactose-rhamnose  (cytosol)

85. Mannosyl transferase
   GDP-D-mannose + Undecaprenyl diphosphate galactose-rhamnose -> GDP + H+ + Undecaprenyl diphosphate galactose-rhamnose-mannose  (cytosol)

86. UTP-glucose-1-phosphate uridylyltransferase (irreversible), EC 2.7.7.9
   D-Glucose 1-phosphate + H+ + UTP -> Diphosphate + UDPglucose  (cytosol)
   Genes: WP_027090388.1

87. UDPglucose 6-dehydrogenase, EC 1.1.1.22
   H2O + 2 NAD+ + UDPglucose -> 3 H+ + 2 NADH + UDP-D-glucuronate  (cytosol)
   Genes: WP_027090357.1

88. Glutamine-fructose-6-phosphate transaminase, EC 2.6.1.16
   D-Fructose 6-phosphate + L-Glutamine -> D-Glucosamine 6-phosphate + L-Glutamate  (cytosol)
   Genes: WP_027089586.1

89. Phosphoglucosamine mutase, EC 5.4.2.10
   D-Glucosamine 1-phosphate <-> D-Glucosamine 6-phosphate  (cytosol)
   Genes: WP_027088588.1

90. Glutamate racemase, EC 5.1.1.3
   D-Glutamate <-> L-Glutamate  (cytosol)
   Genes: WP_027089897.1

91. Mannose-1-phosphate guanylyltransferase (GDP), EC 2.7.7.22
   GDP + H+ + D-Mannose 1-phosphate -> GDP-D-mannose + Phosphate  (cytosol)
   Genes: WP_027090076.1 or WP_034864320.1

92. Murein D,D-carboxypeptidase (murein5p3p) (periplasm), EC 3.4.16.4
   H2O + Two linked disacharide pentapeptide and tripeptide murein units (uncrosslinked, middle of chain) -> D-Alanine + Two linked disacharide tetrapeptide and tripeptide murein units (uncrosslinked, middle of chain)  (extracellular space)
   Genes: WP_027088780.1 or WP_027089639.1

93. Murein polymerizing transglycosylase
   2 Undecaprenyl-diphospho-N-acetylmuramoyl-(N-acetylglucosamine)-L-ala-D-glu-meso-2,6-diaminopimeloyl-D-ala-D-ala -> 2 H+ + Two linked disacharide pentapeptide murein units (uncrosslinked, middle of chain) + 2 Undecaprenyl diphosphate  (extracellular space)
   Genes: WP_027089350.1

94. Murein crosslinking transpeptidase 1A:(A2pm->D-ala) (periplasm)
   Two linked disacharide pentapeptide murein units (uncrosslinked, middle of chain) -> D-Alanine + Two disacharide linked murein units, pentapeptide crosslinked tetrapeptide (A2pm->D-ala) (middle of chain)  (extracellular space)
   Genes: WP_027089350.1

95. Murein D,D-carboxypeptidase (murein5px4p) (periplasm), EC 3.4.16.4
   H2O + Two disacharide linked murein units, pentapeptide crosslinked tetrapeptide (A2pm->D-ala) (middle of chain) -> D-Alanine + Two disacharide linked murein units, tetrapeptide corsslinked tetrapeptide (A2pm->D-ala) (middle of chain)  (extracellular space)
   Genes: WP_027088780.1 or WP_027089639.1

96. Murein crosslinking transpeptidase 1B:(A2pm->A2pm) (periplasm)
   Two linked disacharide pentapeptide murein units (uncrosslinked, middle of chain) -> D-Alanyl-D-alanine + Two disacharide linked murein units, pentapeptide corsslinked tripeptide (A2pm->A2pm) (middle of chain)  (extracellular space)
   Genes: WP_027089350.1

97. Murein D,D-carboxypeptidase (murein5p5p) (periplasm), EC 3.4.16.4
   H2O + Two linked disacharide pentapeptide murein units (uncrosslinked, middle of chain) -> D-Alanine + Two linked disacharide pentapeptide and tetrapeptide murein units (uncrosslinked, middle of chain)  (extracellular space)
   Genes: WP_027088780.1 or WP_027089639.1

98. Murein D,D-carboxypeptidase (murein5p4p) (periplasm), EC 3.4.16.4
   H2O + Two linked disacharide pentapeptide and tetrapeptide murein units (uncrosslinked, middle of chain) -> D-Alanine + Two linked disacharide tetrapeptide murein units (uncrosslinked, middle of chain)  (extracellular space)
   Genes: WP_027088780.1 or WP_027089639.1

99. Murein polymerizing transglycosylase 2 (three linked units)
   Two linked disacharide pentapeptide murein units (uncrosslinked, middle of chain) + Undecaprenyl-diphospho-N-acetylmuramoyl-(N-acetylglucosamine)-L-ala-D-glu-meso-2,6-diaminopimeloyl-D-ala-D-ala -> H+ + Three linked disacharide pentapeptide murein units (uncrosslinked, middle of chain) + Undecaprenyl diphosphate  (extracellular space)
   Genes: WP_027089350.1

100. Murein crosslinking transpeptidase 1A:(A2pm->D-ala) (periplasm)
   Three linked disacharide pentapeptide murein units (uncrosslinked, middle of chain) -> 2 D-Alanine + Three disacharide linked murein units (pentapeptide crosslinked tetrapeptide (A2pm->D-ala) tetrapeptide corsslinked tetrapeptide (A2pm->D-ala)) (middle of chain)  (extracellular space)
   Genes: WP_027089350.1

101. Murein D,D-carboxypeptidase (murein5px4px4p) (periplasm), EC 3.4.16.4
   H2O + Three disacharide linked murein units (pentapeptide crosslinked tetrapeptide (A2pm->D-ala) tetrapeptide corsslinked tetrapeptide (A2pm->D-ala)) (middle of chain) -> D-Alanine + Three disacharide linked murein units (tetrapeptide crosslinked tetrapeptide (A2pm->D-ala) & tetrapeptide corsslinked tetrapeptide (A2pm->D-ala)) (middle of chain)  (extracellular space)
   Genes: WP_027088780.1 or WP_027089639.1

102. Undecaprenyl-diphosphatase (periplasm)
   H2O + Undecaprenyl diphosphate -> H+ + Phosphate + Undecaprenyl phosphate  (extracellular space)
   Genes: WP_027088829.1 or WP_027090317.1

103. Undecaprenyl-diphosphatase
   H2O + Undecaprenyl diphosphate -> H+ + Phosphate + Undecaprenyl phosphate  (cytosol)
   Genes: WP_027088829.1 or WP_027090317.1

104. Undecaprenol-phosphate galactosephosphotransferase
   2 H+ + Undecaprenyl phosphate + UDPgalactose -> UMP + Undecaprenyl diphosphate galactose  (cytosol)

Subsystem: Cell Envelope Biosynthesis